Gut microbiome atlas model msp_0308: Fatty acid elongation
Organism: [Clostridium] saccharolyticum 2 (metagenomic species pangenome msp_0308)
3 reactions.
The model file names no subsystems; reactions are grouped by the subsystem or pathway that their identifiers have in BiGG, VMH, KEGG or MetaCyc, so a group may be only a fragment of its pathway.

reaction | equation | compartment | EC | gene rule | PMID
Acetyl-CoA:acetyl-CoA C-acetyltransferase | CoA + 3-Oxohexanoyl-CoA -> Acetyl-CoA + Butyryl-CoA | cytosol | 2.3.1.9, 2.3.1.16 | - | -
Palmitoyl-CoA hydrolase | H2O + Palmitoyl-CoA -> CoA + H+ + Palmitate | cytosol | 3.1.2.2, 3.1.2.22 | - | -
(3R)-3-Hydroxyacyl-CoA:NADP+ oxidoreductase | NADPH + H+ + 3-Oxoacyl-CoA -> NADP + (R)-3-Hydroxyacyl-CoA | cytosol | 1.1.1.36 | - | -